De Novo Triacylglycerol Biosynthesis TG(a-21:0/12:0/i-22:0) (SMP0103076, PW104116)

Organism: Mus musculus
Category: Metabolite Pathway / Metabolic
Propagated by homology from SMP0037921

Description
A triglyceride (TG, triacylglycerol, TAG, or triacylglyceride) is an ester derived from glycerol and three fatty acids. Triglycerides are the main constituents of body fat in humans and other animals, as well as vegetable fat. They are also present in the blood to enable the bidirectional transference of adipose fat and blood glucose from the liver, and are a major component of human skin oils (Wikipedia). De novo biosynthesis of triglycerides is also known as the phosphatidic acid pathway, and it is mainly associated with the liver and adipose tissue. All membrane-localized enzymes are coloured dark green in the image. First, dihydroxyacetone phosphate (or glycerone phosphate) from glycolysis is used by the cytosolic enzyme glycerol-3-phosphate dehydrogenase [NAD(+)] to synthesize sn-glycerol 3-phosphate. Second, the mitochondrial outer membrane enzyme glycerol-3-phosphate acyltransferase esterifies an acyl-group to the sn-1 position of sn-glycerol 3-phosphate to form 1-acyl-sn-glycerol 3-phosphate (lysophosphatidic acid or LPA). The next three steps are localized to the endoplasmic reticulum membrane. The enzyme 1-acyl-sn-glycerol-3-phosphate acyltransferase converts LPA into phosphatidic acid (1,2-diacyl-sn-glycerol 3-phosphate) by esterifying an acyl-group to the sn-2 position of the glycerol backbone. Next, magnesium-dependent phosphatidate phosphatase catalyzes the conversion of phosphatidic acid into diacylglycerol. Last, the enzyme diacylglycerol O-acyltransferase synthesizes triacylglycerol from diacylglycerol and a fatty acyl-CoA.

Proteins
Diacylglycerol O-acyltransferase 1 (Dgat1, Q9Z2A7); Glycerol-3-phosphate acyltransferase 1, mitochondrial (Gpam, Q61586); Phosphatidate phosphatase LPIN1 (Lpin1, Q91ZP3); 1-acyl-sn-glycerol-3-phosphate acyltransferase beta (Agpat2, Q8K3K7); Glycerol-3-phosphate dehydrogenase [NAD(+)], cytoplasmic (Gpd1, P13707)

Metabolites
Anteisoheneicosanoyl-CoA; Coenzyme A; DG(a-21:0/12:0/0:0); Dihydroxyacetone phosphate; Glycerol 3-phosphate; Hydrogen Ion; Isodocosanoyl-CoA; LPA(a-21:0/0:0); Lauroyl-CoA; NAD; NADH; PA(a-21:0/12:0); Phosphate; TG(a-21:0/12:0/i-22:0); Water

Steps
1. NADH + Dihydroxyacetone phosphate + Hydrogen Ion => NAD + Glycerol 3-phosphate; catalyst: Glycerol-3-phosphate dehydrogenase [NAD(+)], cytoplasmic (Gpd1)
2. Anteisoheneicosanoyl-CoA + Glycerol 3-phosphate => Coenzyme A + LPA(a-21:0/0:0); catalyst: Glycerol-3-phosphate acyltransferase 1, mitochondrial (Gpam)
3. Transport: LPA(a-21:0/0:0) [Mitochondrial Outer Membrane] => LPA(a-21:0/0:0) [Endoplasmic Reticulum Membrane]
4. Lauroyl-CoA + LPA(a-21:0/0:0) => Coenzyme A + PA(a-21:0/12:0); catalyst: 1-acyl-sn-glycerol-3-phosphate acyltransferase beta (Agpat2)
5. PA(a-21:0/12:0) + Water => DG(a-21:0/12:0/0:0) + Phosphate; catalyst: Phosphatidate phosphatase LPIN1 (Lpin1)
6. DG(a-21:0/12:0/0:0) + Isodocosanoyl-CoA => Coenzyme A + TG(a-21:0/12:0/i-22:0); catalyst: Diacylglycerol O-acyltransferase 1 (Dgat1)

Linked pathways
Glycolysis via Dihydroxyacetone phosphate

References
PMID 8944226, PMID 3027100, PMID 3755721, PMID 3015943, PMID 11792863, PMID 11138012, PMID 16141072